2024_论文复原_纠正版 (nk17111025-hub/ATCC23270-GEM): Reactions with no subsystem
Organism: an organism or community that the file does not name
199 reactions and 111 genes.

1. 3-oxoacyl-[acyl-carrier-protein] synthase
   h + 3-cis-Decenoyl-ACP + Malonyl-ACP -> CO2 + ACP + cis-oxododecenoyl-ACP  (cytosol)
   Genes: AFE_0796 or AFE_1910

2. 3-oxoacyl-(acyl-carrier-protein) reductase
   h + NADPH + cis-oxododecenoyl-ACP <-> NADP + cis-hydroxydodecenoyl-ACP  (cytosol)
   Genes: AFE_1908

3. beta-hydroxyacyl-(acyl-carrier-protein) dehydratase
   cis-hydroxydodecenoyl-ACP <-> H2O + cis-2-trans-Dodidecenoyl-ACP  (cytosol)
   Genes: AFE_1455

4. enoyl-(acyl-carrier-protein) reductase
   h + NADPH + cis-2-trans-Dodidecenoyl-ACP <-> NADP + 3-cis-Dodecenoyl-ACP  (cytosol)
   Genes: AFE_0420

5. 3-oxoacyl-[acyl-carrier-protein] synthase
   h + Malonyl-ACP + 3-cis-Dodecenoyl-ACP -> CO2 + ACP + cis-oxotetradecenoyl-ACP  (cytosol)
   Genes: AFE_0796 or AFE_1910

6. 3-oxoacyl-(acyl-carrier-protein) reductase
   h + NADPH + cis-oxotetradecenoyl-ACP <-> NADP + cis-hydroxytetradecenoyl-ACP  (cytosol)
   Genes: AFE_1908

7. beta-hydroxyacyl-(acyl-carrier-protein) dehydratase
   cis-hydroxytetradecenoyl-ACP <-> H2O + cis-2-trans-Tetradidecenoyl-ACP  (cytosol)
   Genes: AFE_1455

8. enoyl-(acyl-carrier-protein) reductase
   h + NADPH + cis-2-trans-Tetradidecenoyl-ACP <-> NADP + cis-Tetradecenoyl-ACP  (cytosol)
   Genes: AFE_0420

9. 3-oxoacyl-[acyl-carrier-protein] synthase
   h + Malonyl-ACP + cis-Tetradecenoyl-ACP -> CO2 + ACP + cis-oxohexadecenoyl-ACP  (cytosol)
   Genes: AFE_0796 or AFE_1910

10. 3-oxoacyl-(acyl-carrier-protein) reductase
   h + NADPH + cis-oxohexadecenoyl-ACP <-> NADP + cis-hydroxyhexadecenoyl-ACP  (cytosol)
   Genes: AFE_1908

11. beta-hydroxyacyl-(acyl-carrier-protein) dehydratase
   cis-hydroxyhexadecenoyl-ACP <-> H2O + cis-2-trans-Hexadidecenoyl-ACP  (cytosol)
   Genes: AFE_1455

12. enoyl-(acyl-carrier-protein) reductase
   h + NADPH + cis-2-trans-Hexadidecenoyl-ACP <-> NADP + cis-Hexadecenoyl-ACP  (cytosol)
   Genes: AFE_0420

13. 3-oxoacyl-[acyl-carrier-protein] synthase
   h + cis-Hexadecenoyl-ACP + Malonyl-ACP -> CO2 + ACP + cis-oxooctadecenoyl-ACP  (cytosol)
   Genes: AFE_0796 or AFE_1910

14. 3-oxoacyl-(acyl-carrier-protein) reductase
   h + NADPH + cis-oxooctadecenoyl-ACP <-> NADP + cis-hydroxyoctadecenoyl-ACP  (cytosol)
   Genes: AFE_1908

15. beta-hydroxyacyl-(acyl-carrier-protein) dehydratase
   cis-hydroxyoctadecenoyl-ACP <-> H2O + cis-2-trans-Octadidecenoyl-ACP  (cytosol)
   Genes: AFE_1455

16. enoyl-(acyl-carrier-protein) reductase
   h + NADPH + cis-2-trans-Octadidecenoyl-ACP <-> NADP + cis-Octadecenoyl-ACP  (cytosol)
   Genes: AFE_0420

17. Fatty Acid formation
   0.08 Dodecanoyl-ACP + 0.11 Hexadecanoyl-ACP + 0.02 Heptadecanoyl-ACP + 0.02 Octadecanoyl-ACP + 0.1 R-3-hydroxytetradecanoyl-ACP + 0.01 Pentadecanoyl-ACP + 0.21 cis-Hexadecenoyl-ACP + 0.02 2-trans-Heptadecenoyl-ACP + 0.36 cis-Octadecenoyl-ACP + 0.07 C19_cyclopropane-ACP -> FA_PL-ACP  (cytosol)

18. acyl-ACP:sn-glycerol-3-phosphate 1-O-acyltransferase
   FA_PL-ACP + sn-Glycerol_3-phosphate -> ACP + FA PL-sn-glycerol 3-phosphate-AFE  (cytosol)

19. 1-acyl-sn-glycerol-3-phosphate acyltransferase
   FA_PL-ACP + FA PL-sn-glycerol 3-phosphate-AFE -> ACP + 1,2-Diacyl-sn-glycerol_3-phosphate-AFE  (cytosol)
   Genes: AFE_0727

20. phosphatidate cytidylyltransferase
   CTP + 1,2-Diacyl-sn-glycerol_3-phosphate-AFE -> Pyrophosphate + CDP-di-acyl-glycerol-AFE  (cytosol)
   Genes: AFE_1449

21. CDP-diacylglycerol--glycerol-3-phosphate 3-phosphatidyltransferase
   CDP-di-acyl-glycerol-AFE + sn-Glycerol_3-phosphate -> h + CMP + L-1-phosphatidylglycerol-phosphate-AFE  (cytosol)
   Genes: AFE_1900 and AFE_0854

22. 3-oxoacyl-(acyl-carrier-protein) synthase III
   h + Acetyl-ACP + Malonyl-ACP -> CO2 + ACP + Acetoacetyl-ACP  (cytosol)
   Genes: AFE_1906

23. 3-oxoacyl-(acyl-carrier-protein) reductase
   h + NADPH + Acetoacetyl-ACP <-> NADP + R-3-hydroxybutanoyl-ACP  (cytosol)
   Genes: AFE_1908

24. beta-hydroxyacyl-(acyl-carrier-protein) dehydratase
   R-3-hydroxybutanoyl-ACP <-> H2O + 2-trans-Butenoyl-ACP  (cytosol)
   Genes: AFE_1455

25. enoyl-(acyl-carrier-protein) reductase
   h + NADPH + 2-trans-Butenoyl-ACP <-> NADP + Butanoyl-ACP  (cytosol)
   Genes: AFE_0420

26. 3-oxoacyl-[acyl-carrier-protein] synthase
   h + Malonyl-ACP + Butanoyl-ACP -> CO2 + ACP + 3-oxohexanoyl-ACP  (cytosol)
   Genes: AFE_0796 or AFE_1910

27. 3-oxoacyl-(acyl-carrier-protein) reductase
   h + NADPH + 3-oxohexanoyl-ACP <-> NADP + R-3-hydroxyhexanoyl-ACP  (cytosol)
   Genes: AFE_1908

28. beta-hydroxyacyl-(acyl-carrier-protein) dehydratase
   R-3-hydroxyhexanoyl-ACP <-> H2O + 2-trans-Hexenoyl-ACP  (cytosol)
   Genes: AFE_1455

29. enoyl-(acyl-carrier-protein) reductase
   h + NADPH + 2-trans-Hexenoyl-ACP <-> NADP + Hexanoyl-ACP  (cytosol)
   Genes: AFE_0420

30. 3-oxoacyl-[acyl-carrier-protein] synthase
   h + Malonyl-ACP + Hexanoyl-ACP -> CO2 + ACP + 3-oxooctanoyl-ACP  (cytosol)
   Genes: AFE_0796 or AFE_1910

31. 3-oxoacyl-(acyl-carrier-protein) reductase
   h + NADPH + 3-oxooctanoyl-ACP <-> NADP + R-3-hydroxyoctanoyl-ACP  (cytosol)
   Genes: AFE_1908

32. beta-hydroxyacyl-(acyl-carrier-protein) dehydratase
   R-3-hydroxyoctanoyl-ACP <-> H2O + 2-trans-Octenoyl-ACP  (cytosol)
   Genes: AFE_1455

33. enoyl-(acyl-carrier-protein) reductase
   h + NADPH + 2-trans-Octenoyl-ACP <-> NADP + Octanoyl-ACP  (cytosol)
   Genes: AFE_0420

34. 3-oxoacyl-[acyl-carrier-protein] synthase
   h + Malonyl-ACP + Octanoyl-ACP -> CO2 + ACP + 3-oxodecanoyl-ACP  (cytosol)
   Genes: AFE_0796 or AFE_1910

35. 3-oxoacyl-(acyl-carrier-protein) reductase
   h + NADPH + 3-oxodecanoyl-ACP <-> NADP + R-3-hydroxydecanoyl-ACP  (cytosol)
   Genes: AFE_1908

36. beta-hydroxyacyl-(acyl-carrier-protein) dehydratase
   R-3-hydroxydecanoyl-ACP <-> H2O + 2-trans-Decenoyl-ACP  (cytosol)
   Genes: AFE_1455

37. enoyl-(acyl-carrier-protein) reductase
   h + NADPH + 2-trans-Decenoyl-ACP <-> NADP + Decanoyl-ACP  (cytosol)
   Genes: AFE_0420

38. 3-oxoacyl-[acyl-carrier-protein] synthase
   h + Malonyl-ACP + Decanoyl-ACP -> CO2 + ACP + 3-oxododecanoyl-ACP  (cytosol)
   Genes: AFE_0796 or AFE_1910

39. 3-oxoacyl-(acyl-carrier-protein) reductase
   h + NADPH + 3-oxododecanoyl-ACP <-> NADP + R-3-hydroxydodecanoyl-ACP  (cytosol)
   Genes: AFE_1908

40. beta-hydroxyacyl-(acyl-carrier-protein) dehydratase
   R-3-hydroxydodecanoyl-ACP <-> H2O + 2-trans-Dodecenoyl-ACP  (cytosol)
   Genes: AFE_1455

41. enoyl-(acyl-carrier-protein) reductase
   h + NADPH + 2-trans-Dodecenoyl-ACP <-> NADP + Dodecanoyl-ACP  (cytosol)
   Genes: AFE_0420

42. 3-oxoacyl-[acyl-carrier-protein] synthase
   h + Dodecanoyl-ACP + Malonyl-ACP -> CO2 + ACP + 3-oxotetradecanoyl-ACP  (cytosol)
   Genes: AFE_0796 or AFE_1910

43. 3-oxoacyl-(acyl-carrier-protein) reductase
   h + NADPH + 3-oxotetradecanoyl-ACP <-> NADP + R-3-hydroxytetradecanoyl-ACP  (cytosol)
   Genes: AFE_1908

44. beta-hydroxyacyl-(acyl-carrier-protein) dehydratase
   R-3-hydroxytetradecanoyl-ACP <-> H2O + 2-trans-Tetradecenoyl-ACP  (cytosol)
   Genes: AFE_1455

45. enoyl-(acyl-carrier-protein) reductase
   h + NADPH + 2-trans-Tetradecenoyl-ACP <-> NADP + Tetradecanoyl-ACP  (cytosol)
   Genes: AFE_0420

46. 3-oxoacyl-[acyl-carrier-protein] synthase
   h + Tetradecanoyl-ACP + Malonyl-ACP -> CO2 + ACP + 3-oxohexadecanoyl-ACP  (cytosol)
   Genes: AFE_0796 or AFE_1910

47. 3-oxoacyl-(acyl-carrier-protein) reductase
   h + NADPH + 3-oxohexadecanoyl-ACP <-> NADP + R-3-hydroxyhexadecanoyl-ACP  (cytosol)
   Genes: AFE_1908

48. beta-hydroxyacyl-(acyl-carrier-protein) dehydratase
   R-3-hydroxyhexadecanoyl-ACP <-> H2O + 2-trans-Hexadecenoyl-ACP  (cytosol)
   Genes: AFE_1455

49. enoyl-(acyl-carrier-protein) reductase
   h + NADPH + 2-trans-Hexadecenoyl-ACP <-> NADP + Hexadecanoyl-ACP  (cytosol)
   Genes: AFE_0420

50. 3-oxoacyl-[acyl-carrier-protein] synthase
   h + Hexadecanoyl-ACP + Malonyl-ACP -> CO2 + ACP + 3-oxooctadecanoyl-ACP  (cytosol)
   Genes: AFE_0796 or AFE_1910

51. 3-oxoacyl-(acyl-carrier-protein) reductase
   h + NADPH + 3-oxooctadecanoyl-ACP <-> NADP + R-3-hydroxyoctadecanoyl-ACP  (cytosol)
   Genes: AFE_1908

52. beta-hydroxyacyl-(acyl-carrier-protein) dehydratase
   R-3-hydroxyoctadecanoyl-ACP <-> H2O + 2-trans-Octadecenoyl-ACP  (cytosol)
   Genes: AFE_1455

53. enoyl-(acyl-carrier-protein) reductase
   h + NADPH + 2-trans-Octadecenoyl-ACP <-> NADP + Octadecanoyl-ACP  (cytosol)
   Genes: AFE_0420

54. 3-oxoacyl-[acyl-carrier-protein] synthase
   h + Octadecanoyl-ACP + Malonyl-ACP -> CO2 + ACP + 3-oxoeicosanoyl-ACP  (cytosol)
   Genes: AFE_0796 or AFE_1910

55. 3-oxoacyl-(acyl-carrier-protein) reductase
   h + NADPH + 3-oxoeicosanoyl-ACP <-> NADP + R-3-hydroxyeicosanoyl-ACP  (cytosol)
   Genes: AFE_1908

56. beta-hydroxyacyl-(acyl-carrier-protein) dehydratase
   R-3-hydroxyeicosanoyl-ACP <-> H2O + 2-trans-Eicosenoyl-ACP  (cytosol)
   Genes: AFE_1455

57. enoyl-(acyl-carrier-protein) reductase
   h + NADPH + 2-trans-Eicosenoyl-ACP <-> NADP + Eicosanoyl-ACP  (cytosol)
   Genes: AFE_0420

58. EPS formation
   0.17 dTDP-L-Rhamnose + 0.255 GDP-L-fucose + 0.01 UDP-D-xylose + 0.005 GDPmannose + 0.11 dTDP-Glucose + 0.04 UDPglucuronate + 0.02 Dodecanoyl-ACP + 0.004 Tetradecanoyl-ACP + 0.08 Hexadecanoyl-ACP + 0.01 Heptadecanoyl-ACP + 0.17 Octadecanoyl-ACP + 0.03 Nonadecanoyl-ACP + 0.01 Eicosanoyl-ACP -> EPS-AFE + 0.28 dTDP + 0.25 GDP + 0.05 UDP + 0.324 ACP  (cytosol)

59. Myristoyl-acyl carrier protein-dependent acyltransferase
   Tetradecanoyl-ACP + [dodecanoyl]-Lipid(IV)A-AFE -> ACP + LipidA-AFE  (cytosol)
   Genes: AFE_0238

60. lipolysaccharide formation
   1.6 Polysaccharide-(KDO)2-AFE + 0.3 LipidA-AFE -> Lipopolysaccharide-AFE  (cytosol)

61. Afe biomass objective function (mc507) - WT - with 139 GAM estimate
   0.26 L-Glutamate + 139 H2O + 139.1 ATP + 2e-05 S-Adenosyl-L-methionine + 0.27 L-Aspartate + 0.00019 NAD + 2e-05 Chorismate + 0.26 L-Glutamine + 0.28 L-Arginine + 0.00358 Putrescine + 0.00073 Spermidine + 3e-05 Acetyl-CoA + 2e-05 Glutathione + 1e-05 Succinyl-CoA + 2e-05 Siroheme + 2e-05 Heme_O + 4e-05 NADPH + 2e-05 CoA + 1e-05 NADP + 2e-05 FAD + 2e-05 Tetrahydrofolate + 2e-05 5,10-Methylenetetrahydrofolate + 2e-05 5-Methyltetrahydrofolate + 2e-05 10-Formyltetrahydrofolate + 2e-05 Thiamine_diphosphate + 2e-05 CoQH2 + 2e-05 Pyridoxal_phosphate + 2e-05 Protoheme + 1e-05 Undecaprenyl_diphosphate + 2e-05 Riboflavin + 0.094 UTP + 0.14 GTP + 0.13 CTP + 0.015 dATP + 0.015 dTTP + 0.022 dGTP + 0.022 dCTP + 0.046 K + 0.14 Na + 0.24 Mg + 0.087 Ca + 0.067 Fe2 + 0.067 Fe3 + 0.001 Cu2 + 0.03 Mn2 + 0.002 Zn2 + 0.09 Sulfate + 0.024 Lipopolysaccharide-AFE + 0.07 Phospholipid-AFE + 0.013 murein5px4p + 0.026 Glycogen + 0.17 L-Methionine + 0.33 L-Lysine + 0.24 L-Histidine + 0.26 L-Threonine + 0.66 L-Alanine + 0.23 L-Serine + 0.55 Glycine + 0.18 L-Phenylalanine + 0.14 L-Tyrosine + 0.41 L-Valine + 0.29 L-Isoleucine + 0.51 L-Leucine + 0.27 L-Proline + 0.27 L-Asparagine -> 139 h + 139 Orthophosphate + 139 ADP + BIOMASS + 0.531 Pyrophosphate  (cytosol) Closed in the default model.

62. UDP-3-O-3-hydroxymiristoyl glucosamine N-acetyltransferase
   R-3-hydroxytetradecanoyl-ACP + UDP-2-Amino-3-O-[3-hydroxytetradecanoyl]-2,3-dideoxy-D-glucopyranose -> h + ACP + UDP-2,3-bis[3-hydroxytetradecanoyl]-2,3-dideoxy-D-glucopyranose  (cytosol)
   Genes: AFE_1454

63. UDP-3-O-3-hydroxymiristoyl glucosamine N-acetyltransferase
   H2O + UDP-2,3-bis[3-hydroxytetradecanoyl]-2,3-dideoxy-D-glucopyranose -> 2 h + 2,3-bis[3-hydroxytetradecanoyl]-2,3-dideoxy-D-glucopyranose-1-phosphate + UMP  (cytosol)
   Genes: AFE_1987

64. uridylate kinase
   ATP + UMP <-> ADP + UDP  (cytosol)
   Genes: AFE_1446

65. Lipid A biosynthesis lauroyl acyltransferase
   Dodecanoyl-ACP + Lipid(IV)A-AFE -> ACP + [dodecanoyl]-Lipid(IV)A-AFE  (cytosol)
   Genes: AFE_0238

66. 3-oxoacyl-(acyl-carrier-protein) synthase III
   h + Malonyl-ACP + Propionyl-CoA <-> CO2 + CoA + 3-oxopentanoyl-ACP  (cytosol)
   Genes: AFE_1906

67. 3-oxoacyl-(acyl-carrier-protein) reductase
   h + NADPH + 3-oxopentanoyl-ACP <-> NADP + R-3-hydroxypentanoyl-ACP  (cytosol)
   Genes: AFE_1908

68. beta-hydroxyacyl-(acyl-carrier-protein) dehydratase
   R-3-hydroxypentanoyl-ACP <-> H2O + 2-trans-Pentenoyl-ACP  (cytosol)
   Genes: AFE_1455

69. enoyl-(acyl-carrier-protein) reductase
   h + NADPH + 2-trans-Pentenoyl-ACP <-> NADP + Pentanoyl-ACP  (cytosol)
   Genes: AFE_0420

70. 3-oxoacyl-[acyl-carrier-protein] synthase
   5 h + 5 Malonyl-ACP + Pentanoyl-ACP -> 5 CO2 + 5 ACP + V-C15-oxoacyl-ACP  (cytosol)
   Genes: AFE_0796 or AFE_1910

71. 3-oxoacyl-(acyl-carrier-protein) reductase
   5 h + 5 NADPH + V-C15-oxoacyl-ACP <-> 5 NADP + V-C15-hydroxyacyl-ACP  (cytosol)
   Genes: AFE_1908

72. beta-hydroxyacyl-(acyl-carrier-protein) dehydratase
   V-C15-hydroxyacyl-ACP <-> 5 H2O + V-C15-trans-enoyl-ACP  (cytosol)
   Genes: AFE_1455

73. enoyl-(acyl-carrier-protein) reductase
   5 h + 5 NADPH + V-C15-trans-enoyl-ACP <-> 5 NADP + Pentadecanoyl-ACP  (cytosol)
   Genes: AFE_0420

74. 3-oxoacyl-[acyl-carrier-protein] synthase
   h + Pentadecanoyl-ACP + Malonyl-ACP -> CO2 + ACP + 3-oxoheptadecanoyl-ACP  (cytosol)
   Genes: AFE_0796 or AFE_1910

75. 3-oxoacyl-(acyl-carrier-protein) reductase
   h + NADPH + 3-oxoheptadecanoyl-ACP <-> NADP + R-3-hydroxyheptadecanoyl-ACP  (cytosol)
   Genes: AFE_1908

76. beta-hydroxyacyl-(acyl-carrier-protein) dehydratase
   R-3-hydroxyheptadecanoyl-ACP <-> H2O + 2-trans-Heptadecenoyl-ACP  (cytosol)
   Genes: AFE_1455

77. enoyl-(acyl-carrier-protein) reductase
   h + NADPH + 2-trans-Heptadecenoyl-ACP <-> NADP + Heptadecanoyl-ACP  (cytosol)
   Genes: AFE_0420

78. 3-oxoacyl-[acyl-carrier-protein] synthase
   h + Heptadecanoyl-ACP + Malonyl-ACP -> CO2 + ACP + 3-oxononadecanoyl-ACP  (cytosol)
   Genes: AFE_0796 or AFE_1910

79. 3-oxoacyl-(acyl-carrier-protein) reductase
   h + NADPH + 3-oxononadecanoyl-ACP <-> NADP + R-3-hydroxynonadecanoyl-ACP  (cytosol)
   Genes: AFE_1908

80. beta-hydroxyacyl-(acyl-carrier-protein) dehydratase
   R-3-hydroxynonadecanoyl-ACP <-> H2O + 2-trans-Nonadecenoyl-ACP  (cytosol)
   Genes: AFE_1455

81. cyclopropane-fatty-acyl-phospholipid synthase
   S-Adenosyl-L-methionine + 2-trans-Nonadecenoyl-ACP -> h + C19_cyclopropane-ACP + S-Adenosyl-L-homocysteine  (cytosol)
   Genes: AFE_2929

82. Adenosylhomocysteinase
   H2O + S-Adenosyl-L-homocysteine <-> Adenosine + L-Homocysteine  (cytosol)
   Genes: AFE_0534

83. O-acetyl-L-homoserine:methanethiol 3-amino-3-carboxypropyltransferase
   H2S + O-Acetyl-L-homoserine <-> h + Acetate + L-Homocysteine  (cytosol)
   Genes: AFE_2063

84. 3-demethylubiquinone-9 3-methyltransferase
   S-Adenosyl-L-methionine + 3-Demethylubiquinone <-> 3 h + S-Adenosyl-L-homocysteine + CoQ  (cytosol)
   Genes: AFE_1825

85. 2-octaprenyl-6-methoxy-1,4-benzoquinone methylase
   h + S-Adenosyl-L-methionine + 2-octaprenyl-6-methoxy-1,4-benzoquinone <-> S-Adenosyl-L-homocysteine + 2-octaprenyl-3-methyl-6-methoxy-1,4-benzoquinone  (cytosol)
   Genes: AFE_0623

86. Phosphatidylserine decarboxylase
   S-Adenosyl-L-methionine + Phosphatidylethanolamine-AFE <-> Phosphatidyl-N-methylethanolamine-AFE + S-Adenosyl-L-homocysteine  (cytosol)
   Genes: AFE_2739 or AFE_0594

87. Uroporphyrinogen-III C-methyltransferase
   S-Adenosyl-L-methionine + Precorrin_1 <-> Precorrin_2 + S-Adenosyl-L-homocysteine  (cytosol)
   Genes: AFE_3126

88. phospholipids formation
   0.37 Phosphatidylglycerol-AFE + 0.15 Phosphatidylethanolamine-AFE + 0.43 Phosphatidyl-N-methylethanolamine-AFE + 0.05 Cardiolipin-AFE -> Phospholipid-AFE  (cytosol)

89. 2-octaprenyl-3-methyl-6-methoxy-1,4-benzoquinone hydroxylase
   h + NADPH + O2 + 2-octaprenyl-3-methyl-6-methoxy-1,4-benzoquinone -> H2O + NADP + 3-Demethylubiquinone  (cytosol)

90. adenylylsulfate reductase
   2 h + AMP + CoQ + Sulfite -> CoQH2 + Adenylylsulfate  (cytosol)

91. sulfate adenylyltransferase
   Pyrophosphate + Adenylylsulfate -> h + ATP + Sulfate  (cytosol)
   Genes: AFE_0539

92. sulfate adenylyltransferase
   Orthophosphate + Adenylylsulfate -> h + ADP + Sulfate  (cytosol)
   Genes: AFE_0539

93. enoyl-(acyl-carrier-protein) reductase
   h + NADPH + 2-trans-Nonadecenoyl-ACP <-> NADP + Nonadecanoyl-ACP  (cytosol)
   Genes: AFE_0420

94. tetrathionate hydrolase
   Tetrathionate + H2O -> Thiosulfate + Sulfur + 2 h + Sulfate  (periplasm)
   Genes: AFE_0029

95. sulfur dioxygenase
   Sulfur + H2O + O2 <-> 2 h + Sulfite  (periplasm)

96. sulfite cytochrome c reductase
   H2O + Sulfite + ETP cycA 2 -> 2 h + Sulfate + ETP cycA 2 red  (periplasm) Closed in the default model.

97. tetrathionate hydrolase
   4 Tetrathionate + 5 H2O -> 7 Thiosulfate + 10 h + 2 Sulfate  (periplasm)
   Genes: AFE_0029

98. 5-oxoprolinase (ATP-hydrolysing)
   5-Oxoproline + 2 H2O + ATP <-> h + L-Glutamate + Orthophosphate + ADP  (cytosol)

99. Anthranilate synthase
   Chorismate + L-Glutamine <-> h + L-Glutamate + Pyruvate + Anthranilate  (cytosol)
   Genes: AFE_3244 and AFE_3245

100. glutamate N-acetyltransferase
   L-Glutamate + N2-Acetyl-L-ornithine <-> L-Ornithine + N-Acetyl-L-glutamate  (cytosol)
   Genes: AFE_0664

101. 2-keto-4-methylthiobutyrate transamination
   L-Glutamate + 2-keto-4-methylthiobutyrate -> 2-Oxoglutarate + L-Methionine  (cytosol)

102. valine transaminase
   2-Oxoglutarate + L-Valine <-> L-Glutamate + 3-Methyl-2-oxobutanoate  (cytosol)
   Genes: AFE_0547

103. Pyridoxal phosphate-dependent UDP 2-acetamido-2-deoxy-alpha-D-ribo-hexopyranos-3-ulose 3-aminotransferase
   L-Glutamate + UDP-2-Acetamido-2-deoxy-D-ribo-hexopyranos-3-ulose -> 2-Oxoglutarate + UDP-2-Acetamido-3-amino-2,3-dideoxy-D-glucopyranose  (cytosol)
   Genes: AFE_1458

104. Diaminobutyrate-2-oxoglutarate transaminase
   L-Glutamate + L-Aspartate_4-semialdehyde <-> 2-Oxoglutarate + L-2,4-Diaminobutanoate + h  (cytosol)

105. Diaminobutanoate acetyltransferase
   L-2,4-Diaminobutanoate + Acetyl-CoA <-> N(gamma)-Acetyldiaminobutyrate + CoA  (cytosol)

106. Ectoine synthase
   N(gamma)-Acetyldiaminobutyrate -> H2O + Ectoine  (cytosol)

107. valine transaminase
   Pyruvate + L-Valine <-> L-Alanine + 3-Methyl-2-oxobutanoate  (cytosol)

108. 8-amino-7-oxononanoate synthase
   h + L-Alanine + 6-Carboxyhexanoyl-CoA <-> CO2 + CoA + 8-Amino-7-oxononanoate  (cytosol)
   Genes: AFE_3011 or AFE_0243

109. adenosylmethionine-8-amino-7-oxononanoate transaminase
   S-Adenosyl-L-methionine + 8-Amino-7-oxononanoate <-> S-Adenosyl-4-methylthio-2-oxobutanoate + 7,8-Diaminononanoate  (cytosol)
   Genes: AFE_1924

110. 1-deoxy-D-xylulose-5-phosphate synthase
   h + Pyruvate + D-Glyceraldehyde_3-phosphate <-> CO2 + 1-Deoxy-D-xylulose_5-phosphate  (cytosol)
   Genes: AFE_1974

111. 1-deoxy-D-xylulose-5-phosphate reductoisomerase
   NADP + 2-C-Methyl-D-erythritol_4-phosphate <-> h + NADPH + 1-Deoxy-D-xylulose_5-phosphate  (cytosol)
   Genes: AFE_1450

112. Thiamine thiazole moiety synthesis
   ATP + S-Adenosyl-L-methionine + NADPH + L-Tyrosine + 1-Deoxy-D-xylulose_5-phosphate + IscS-S-Sulfanylcysteine -> 2 h + H2O + CO2 + Pyrophosphate + NADP + L-Methionine + AMP + 5'-Deoxyadenosine + IscS-Cysteine + 4-Methyl-5-2-phosphoethyl-thiazole + 4-Hydroxybenzyl_alcohol  (cytosol)
   Genes: AFE_0643 and AFE_1974

113. Cysteine desulfurase IscS
   h + L-Cysteine + IscS-Cysteine -> L-Alanine + IscS-S-Sulfanylcysteine  (cytosol)
   Genes: AFE_0674 and AFE_1537 and AFE_1507 and AFE_0673

114. aconitase (half-reaction A, Citrate hydro-lyase)
   Citrate <-> H2O + cis-Aconitate  (cytosol)
   Genes: AFE_0423

115. aconitase (half-reaction B, Isocitrate hydro-lyase)
   H2O + cis-Aconitate <-> Isocitrate  (cytosol)
   Genes: AFE_0423

116. adenylsuccinate lyase
   N6-1,2-dicarboxyethylAMP <-> AMP + Fumarate  (cytosol)
   Genes: AFE_2356

117. adenylosuccinate lyase
   SAICAR <-> Fumarate + AICAR  (cytosol)
   Genes: AFE_2356

118. succinate dehydrogenase
   h + NADH + Fumarate <-> NAD + Succinate  (cytosol)
   Genes: AFE_2550

119. NAD dependent UDP-N-acetylglucosamine 3-dehydrogenase
   NAD + UDP-N-Acetyl-D-Glucosamine -> h + NADH + UDP-2-Acetamido-2-deoxy-D-ribo-hexopyranos-3-ulose  (cytosol)
   Genes: AFE_1457

120. aldose 1-epimerase
   beta-D-Glucose <-> alpha-D-Glucose  (cytosol)

121. Trehalose glycosyltransferring synthase (TreT, UDP-dependent)
   UDPglucose + alpha-D-Glucose <-> alpha,alpha-trehalose + UDP + h  (cytosol)
   Genes: AFE_2083

122. Trehalose glycosyltransferring synthase (TreT, ADP-dependent)
   ADPglucose + alpha-D-Glucose <-> alpha,alpha-trehalose + ADP + h  (cytosol)
   Genes: AFE_2083

123. Trehalose transport
   alpha,alpha-trehalose (M_tre_c_) -> alpha,alpha-trehalose (M_tre_e_)  (cytosol)

124. glucose transport
   alpha-D-Glucose (M_glc_A_c_) -> alpha-D-Glucose (M_glc_A_e_)  (cytosol)

125. Reaction of thiamine biosynthesis protein thiC
   2 H2O + NAD + AIR -> 3 h + Orthophosphate + NADH + 2 Formate + 4-Amino-5-hydroxymethyl-2-methylpyrimidine  (cytosol)
   Genes: AFE_0948

126. Glucokinase
   ATP + beta-D-Glucose -> h + ADP + beta-D-Glucose_6-phosphate  (cytosol)
   Genes: AFE_2841

127. D-glucose-6-phosphate 1-epimerase
   alpha-D-Glucose_6-phosphate <-> beta-D-Glucose_6-phosphate  (cytosol)

128. Biotin--[acetyl-CoA-carboxylase] ligase
   ATP + Biotin + BCCP -> h + Pyrophosphate + BCCP-biotin-AFE + AMP  (cytosol)
   Genes: AFE_0453

129. Biotin carboxylase
   ATP + HCO3 + 2 BCCP-biotin-AFE -> Orthophosphate + ADP + BCCP-biotin-CO2-AFE  (cytosol)
   Genes: AFE_0196 and AFE_0195

130. Biotin carboxylase
   Acetyl-CoA + BCCP-biotin-CO2-AFE -> h + Malonyl-CoA + 2 BCCP-biotin-AFE  (cytosol)
   Genes: AFE_1462 and AFE_2067 and AFE_0196 and AFE_0195

131. coproporphyrinogen oxidase (O2 required)
   2 h + O2 + Coproporphyrinogen_III <-> 2 H2O + 2 CO2 + Protoporphyrinogen_IX  (cytosol)
   Genes: AFE_2263

132. cytochrome c552/rusticyanin complex
   Rusticyanin_red + cyc1 -> Rusticyanin + cyc1_red  (periplasm)
   Genes: AFE_3152 and AFE_3146

133. cytochrome c4/rusticyanin complex
   Rusticyanin_red + cycA1 -> Rusticyanin + cycA1_red  (periplasm)
   Genes: AFE_3107 and AFE_3146

134. D-Glucosamine Kinase
   h + ADP + D-Glucosamine_6-phosphate <-> ATP + D-Glucosamine  (cytosol)

135. R_LIPA
   0.43 dTDP-L-Rhamnose + 0.01 GDPmannose + 0.52 dTDP-Glucose + Heptosyl-(KDO)2-AFE + 0.01 D-Glucosamine -> 0.94 dTDP + 0.01 GDP + Polysaccharide-(KDO)2-AFE  (cytosol)

136. dihydoorotic acid dehydrogenase (quinone8)
   O2 + S-dihydroorotate -> H2O2 + Orotate  (cytosol)
   Genes: AFE_2264

137. 3-dehydroquinate dehydratase, irreversible
   3-Dehydroquinate <-> H2O + 3-Dehydroshikimate  (cytosol)
   Genes: AFE_0197

138. shikimate dehydrogenase
   NADP + Shikimate <-> h + NADPH + 3-Dehydroshikimate  (cytosol)
   Genes: AFE_0182

139. di-trans-poly-cis-decaprenylcistransferase
   Isopentenyl_diphosphate + Farnesyl_diphosphate <-> Pyrophosphate + trans,trans,cis-Geranylgeranyl_diphosphate  (cytosol)
   Genes: AFE_1448

140. glyceraldehyde-3-phosphate dehydrogenase
   h + NADH + 3-Phospho-D-glyceroyl_phosphate -> Orthophosphate + NAD + D-Glyceraldehyde_3-phosphate  (cytosol)
   Genes: AFE_3251

141. Glyceraldehyde-3-phosphate dehydrogenase (NADP+) (phosphorylating)
   h + NADPH + 3-Phospho-D-glyceroyl_phosphate -> Orthophosphate + NADP + D-Glyceraldehyde_3-phosphate  (cytosol)
   Genes: AFE_3251

142. 4-hydroxybenzoate polyprenyltransferase
   4-Hydroxybenzoate + all-trans-Octaprenyl_diphosphate <-> Pyrophosphate + 3-Octaprenyl-4-hydroxybenzoate  (cytosol)
   Genes: AFE_0592

143. histidinol dehydrogenase
   NAD + L-Histidinol <-> h + NADH + L-Histidinal  (cytosol)
   Genes: AFE_3041

144. Histidinal dehydrogenase
   H2O + NAD + L-Histidinal -> 2 h + NADH + L-Histidine  (cytosol)
   Genes: AFE_3041

145. Homoserine kinase
   ATP + L-Homoserine <-> h + ADP + O-Phospho-L-homoserine  (cytosol)
   Genes: AFE_3097

146. 3-deoxy-D-manno-octulosonic-acid transferase
   CMP-2-Dehydro-3-deoxy-D-octonate -> h + CMP + KDO-AFE  (cytosol)
   Genes: AFE_0237

147. 3-deoxy-D-manno-octulosonic-acid transferase
   CMP-2-Dehydro-3-deoxy-D-octonate + KDO-AFE -> KDO(2)-AFE  (cytosol)
   Genes: AFE_0237

148. Lipopolysaccharide heptosyltransferase Iacyltransferase
   KDO(2)-AFE + 0.03 ADP-L-glycero-D-manno-heptose -> Heptosyl-(KDO)2-AFE  (cytosol)

149. 1-hydroxy-2-methyl-2-(E)-butenyl 4-diphosphate reductase
   NADPH + 2-C-Methyl-D-erythritol_2,4-cyclodiphosphate -> H2O + NADP + 1-Hydroxy-2-methyl-2-butenyl_4-diphosphate  (cytosol)

150. methylenetetrahydrofolate dehydrogenase (NADP)
   NADP + 5,10-Methylenetetrahydrofolate <-> NADPH + 5,10-Methenyl-THF  (cytosol)
   Genes: AFE_1877

151. R_MTROI
   S-Methyl-5-thio-D-ribose_1-phosphate <-> S-Methyl-5-thio-D-ribulose_1-phosphate  (cytosol)
   Genes: AFE_0893

152. methylthioribulose 1-phosphate dehydratase activity
   S-Methyl-5-thio-D-ribulose_1-phosphate <-> H2O + 1-phospho-2,3-diketo-5-S-methylthiopentane  (cytosol)

153. 2,3-diketo-5-methylthiopentyl-1-phosphate enolase
   1-phospho-2,3-diketo-5-S-methylthiopentane <-> 2-hydroxy-3-keto-5-methylthio-1-phosphopentene  (cytosol)
   Genes: AFE_0434

154. 2-hydroxy-3-keto-5-methylthiopentenyl-1-phosphate phosphatase
   H2O + 2-hydroxy-3-keto-5-methylthio-1-phosphopentene -> h + Orthophosphate + 1,2-Dihydroxy-5-(methylthio)pent-1-en-3-one  (cytosol)
   Genes: AFE_0435

155. acireductone dioxygenase
   O2 + 1,2-Dihydroxy-5-(methylthio)pent-1-en-3-one -> h + Formate + 2-keto-4-methylthiobutyrate  (cytosol)
   Genes: AFE_0433

156. sulfide quinone reductase
   16 H2O + 16 ATP + 4 NADH + N2 -> 10 h + 16 Orthophosphate + 16 ADP + 4 NAD + 2 NH4 + H2  (cytosol)
   Genes: AFE_1515 and AFE_1516 and AFE_1517 and AFE_1518 and AFE_1519 and AFE_1520 and AFE_1521 and AFE_1522

157. nicotinate-nucleotide adenylyltransferase
   h + ATP + Nicotinate_D-ribonucleotide <-> Pyrophosphate + Deamino-NAD  (cytosol)
   Genes: AFE_2948

158. phosphogluconate dehydratase
   6-Phospho-D-gluconate -> H2O + 2-Dehydro-3-deoxy-D-gluconate_6-phosphate  (cytosol)
   Genes: AFE_2432

159. 2-keto-3-deoxy-6-phosphogluconate aldolase
   2-Dehydro-3-deoxy-D-gluconate_6-phosphate -> Pyruvate + D-Glyceraldehyde_3-phosphate  (cytosol)
   Genes: AFE_1816

160. protoheme IX farnesyltransferase
   H2O + Protoheme + Farnesyl_diphosphate -> Pyrophosphate + Heme_O  (cytosol)
   Genes: AFE_0635 or AFE_3143

161. inosine phosphorylase
   Orthophosphate + Inosine <-> alpha-D-Ribose_1-phosphate + Hypoxanthine  (cytosol)

162. xanthosine phosphorylase
   Orthophosphate + Xanthosine <-> alpha-D-Ribose_1-phosphate + Xanthine  (cytosol)

163. uridine phosphorylase
   Orthophosphate + Uridine <-> Uracil + alpha-D-Ribose_1-phosphate  (cytosol)

164. Pyridoxal kinase
   ATP + Pyridoxal <-> h + ADP + Pyridoxal_phosphate  (cytosol)

165. pyridoxal kinase
   ATP + Pyridoxine <-> h + ADP + Pyridoxine_phosphate  (cytosol)

166. R_RIBPH
   H2O + 5-Amino-6-5'-phosphoribitylaminouracil <-> Orthophosphate + 4-1-D-Ribitylamino-5-amino-2,6-dihydroxypyrimidine  (cytosol)

167. riboflavin synthase
   4-1-D-Ribitylamino-5-amino-2,6-dihydroxypyrimidine + 3,4-Dihydroxy-2-butanone_4-phosphate <-> Orthophosphate + 2 H2O + 6,7-Dimethyl-8-1-D-ribityllumazine  (cytosol)
   Genes: AFE_0300

168. riboflavin synthase
   2 6,7-Dimethyl-8-1-D-ribityllumazine -> Riboflavin + 4-1-D-Ribitylamino-5-amino-2,6-dihydroxypyrimidine  (cytosol)
   Genes: AFE_0298

169. riboflavin kinase
   ATP + Riboflavin -> h + ADP + FMN  (cytosol)
   Genes: AFE_0557

170. Ribulose-bisphosphate carboxylase
   H2O + CO2 + D-Ribulose-bisphosphate <-> 2 h + 2 D-Glycerate_3-phosphate  (cytosol)
   Genes: AFE_2155 or AFE_0434 or (AFE_3051 and AFE_3052) or (AFE_1690 and AFE_1691)

171. phosphoglycerate mutase
   D-Glycerate_3-phosphate <-> D-Glycerate_2-phosphate  (cytosol)
   Genes: AFE_1815 or AFE_0155 or AFE_0526 or AFE_0621

172. ribulose-bisphosphate carboxylase
   D-Ribulose-bisphosphate + O2 -> 2 h + D-Glycerate_3-phosphate + 2-Phosphoglycolate  (cytosol)

173. Sedoheptulose-bisphosphatase
   H2O + Sedoheptulose_1,7-bisphosphate -> Orthophosphate + Sedoheptulose_7-phosphate  (cytosol)
   Genes: AFE_3253

174. R_SHBI
   Fe2 + Sirohydrochlorin <-> 3 h + Siroheme  (cytosol)

175. Sulfite reductase (NADPH)
   3 H2O + 3 NADP + H2S <-> 5 h + 3 NADPH + Sulfite  (cytosol)
   Genes: AFE_3121 and AFE_3122

176. dTDP-4-dehydrorhamnose 3,5-epimerase
   dTDP-4-dehydro-6-deoxy-D-glucose <-> dTDP-4-Dehydro-6-deoxy-L-mannose  (cytosol)
   Genes: AFE_3294

177. dTDP-L-rhamnose synthetase
   h + NADH + dTDP-4-dehydro-6-deoxy-D-glucose -> NAD + dTDP-L-Rhamnose  (cytosol)
   Genes: AFE_3294

178. 4-hydroxythreonine-4-phosphate dehydrogenase
   NAD + O-Phospho-4-hydroxy-L-threonine <-> h + NADH + 2-Amino-3-oxo-4-phosphonooxybutyrate  (cytosol)
   Genes: AFE_0165

179. R_PYRDB
   h + 2-Amino-3-oxo-4-phosphonooxybutyrate <-> CO2 + 3-Amino-2-oxopropyl_phosphate  (cytosol)

180. Deoxyuridine kinase (ATP:Deoxyuridine)
   ATP + Deoxyuridine -> h + ADP + dUMP  (cytosol)

181. thymidylate synthase (FAD)
   5,10-Methylenetetrahydrofolate + dUMP + FADH2 <-> FAD + Tetrahydrofolate + dTMP  (cytosol)
   Genes: AFE_0732

182. thymidine kinase (ATP:thymidine)
   ATP + Thymidine -> h + ADP + dTMP  (cytosol)

183. UDP-3-O-acyl N-acetylglucosamine deacetylase
   H2O + UDP-2-Acetamido-3-O-[3-hydroxytetradecanoyl]-2,3-dideoxy-D-glucopyranose -> Acetate + UDP-2-Amino-3-O-[3-hydroxytetradecanoyl]-2,3-dideoxy-D-glucopyranose  (cytosol)
   Genes: AFE_0223

184. undecaprenyldiphospho-muramoylpentapeptide ?-N-acetylglucosaminyltransferase
   UDP-N-Acetyl-D-Glucosamine + Undecaprenyl-diphospho-N-acetylmuramoyl-L-alanyl-D-glutamyl-meso-2,6-diaminopimeloyl-D-alanyl-D-alanine -> h + UDP + Undecaprenyl-diphospho-N-acetylmuramoyl-L-ala-D-glu-meso-2,6-diaminopimeloyl-D-ala-D-ala  (cytosol)
   Genes: AFE_0206

185. peptidoglycan glycosyltransferase
   2 Undecaprenyl-diphospho-N-acetylmuramoyl-L-ala-D-glu-meso-2,6-diaminopimeloyl-D-ala-D-ala <-> 2 h + 2 Undecaprenyl_diphosphate + murein5p5p  (cytosol)
   Genes: AFE_0206

186. murein crosslinking transpeptidase 1A:(A2pm->D-ala)
   murein5p5p -> murein5px4p + D-Alanine  (cytosol)
   Genes: AFE_1960 or AFE_2526 or AFE_2923

187. undecaprenyl diphosphate synthase
   8 Isopentenyl_diphosphate + Farnesyl_diphosphate -> 8 Pyrophosphate + Undecaprenyl_diphosphate  (cytosol)
   Genes: AFE_1448

188. UDP-glucuronate decarboxylase
   h + UDPglucuronate -> CO2 + UDP-D-xylose  (cytosol)

189. UDP-N-acetylmuramoyl-tripeptide--D-alanyl-D-alanine ligase
   ATP + D-Alanyl-D-alanine + UDP-N-acetylmuramoyl-L-alanyl-D-glutamyl-m-diaminopimelate -> h + Orthophosphate + ADP + UDP-N-acetylmuramoyl-L-alanyl-D-glutamyl-meso-2,6-diaminopimeloyl-D-alanyl-D-alanine  (cytosol)
   Genes: AFE_0210

190. R_GAP2
   alpha-D-Glucose_1-phosphate -> beta-D-Glucose_1-phosphate  (cytosol) Closed in the default model.

191. 1,4-alpha-glucan branching enzyme (glycogen -> bglycogen)
   6 Glycogen_debranched -> Glycogen  (cytosol)
   Genes: AFE_2836

192. alpha-amylase
   2 Glycogen + H2O -> 3 Maltotetraose  (cytosol)

193. maltodextrin phosphorylase
   Orthophosphate + Maltotetraose -> alpha-D-Glucose_1-phosphate + Maltotriose  (cytosol)
   Genes: AFE_0527

194. g1p transport
   alpha-D-Glucose_1-phosphate (M_g1p_c_) -> alpha-D-Glucose_1-phosphate (M_g1p_e_)  (cytosol)

195. alpha-D-glucoside glucohydrolase
   H2O + Maltotriose -> alpha-D-Glucose + beta-Maltose  (cytosol)

196. maltooligosyltrehalose synthase
   Maltotetraose + 2 H2O -> alpha,alpha-trehalose + 2 alpha-D-Glucose  (cytosol)

197. glucoamylase (glycogen debranching enzyme ?)
   Glycogen + 4 H2O -> 2 Glycogen_debranched + 4 alpha-D-Glucose  (cytosol)

198. glyoxylate reductase
   h + NADPH + Glyoxylate -> NADP + Glycolate  (cytosol)

199. D-lactate dehydrogenase (cytochrome) (EC:1.1.2.4)
   O2 + Glycolate <-> H2O2 + Glyoxylate  (cytosol)
   Genes: AFE_1663 and AFE_1664 and AFE_1665